AGORA2 Enterococcus faecium 505: NAD metabolism
Organism: Enterococcus faecium 505
13 reactions and 15 genes.

1. NAD Kinase, EC 2.7.1.23
   ATP + Nicotinamide adenine dinucleotide → ADP + proton + Nicotinamide adenine dinucleotide phosphate  (cytosol)
   Genes: WP_002315658.1 or HMPREF1348_RS07280
   Rhea 18632; KEGG R00104; MetaNetX MNXR101882

2. NAD kinase (dTTP), EC 2.7.1.23
   dTTP + Nicotinamide adenine dinucleotide → dTDP + proton + Nicotinamide adenine dinucleotide phosphate  (cytosol)
   Genes: HMPREF1348_RS07280 or WP_002315658.1
   MetaNetX MNXR94325

3. nicotinamide-nucleotide adenylyltransferase, EC 2.7.7.1, 2.7.7.18
   ATP + proton + NMN → Nicotinamide adenine dinucleotide + Diphosphate  (cytosol)
   Genes: HMPREF1348_RS08910
   Rhea 21363; KEGG R00137; MetaNetX MNXR95841

4. NMN phosphatase, EC 3.1.3.2
   ADP + proton + NMN → ATP + N-Ribosylnicotinamide  (cytosol)
   Genes: HMPREF1348_RS06325
   MetaNetX MNXR4644

5. Purine-Nucleoside Phosphorylase, EC 2.4.2.-, 2.4.2.1
   hydrogenphosphate + N-Ribosylnicotinamide ⇌ proton + Nicotinamide + alpha-D-Ribose 1-phosphate  (cytosol)
   Genes: (HMPREF1348_RS07560 or HMPREF1348_RS07565) or (WP_002373143.1 or WP_002373144.1)
   KEGG R02294; MetaNetX MNXR103048

6. nicotinamidase, EC 3.5.1.19
   Water + Nicotinamide → Nicotinate + Ammonium  (cytosol)
   Genes: HMPREF1348_RS14185
   MetaNetX MNXR83458

7. NAPRTase, EC 2.4.2.11
   proton + Nicotinate + 5-Phospho-alpha-D-ribose 1-diphosphate → Nicotinate D-ribonucleotide + Diphosphate  (cytosol)
   Genes: WP_002374800.1 or HMPREF1348_RS13590
   MetaNetX MNXR101910

8. Nicotinate-Nucleotide Adenylyltransferase, EC 2.7.7.1, 2.7.7.18
   ATP + proton + Nicotinate D-ribonucleotide → Deamino-NAD+ + Diphosphate  (cytosol)
   Genes: 1134806.3.1180_4.peg
   Rhea 22863; KEGG R03005; MetaNetX MNXR101978

9. NAD synthase (nh3), EC 6.3.1.5, 6.3.5.1
   ATP + Deamino-NAD+ + Ammonium → AMP + proton + Nicotinamide adenine dinucleotide + Diphosphate  (cytosol)
   Genes: 1134806.3.2153.peg
   Rhea 21191; KEGG R00189; MetaNetX MNXR101897

10. NAD Synthase (Glutamine-Hydrolysing), EC 6.3.5.1
   ATP + Deamino-NAD+ + L-glutamine + Water → AMP + L-glutamate + proton + Nicotinamide adenine dinucleotide + Diphosphate  (cytosol)
   Genes: WP_002309490.1
   Rhea 24387; KEGG R00257; MetaNetX MNXR97678

11. Nicotinate-nucleotide dimethylbenzimidazole phosphoribosyltransferase, EC 2.4.2.21
   5,6-Dimethylbenzimidazole + Nicotinate D-ribonucleotide → N1-(5-Phospho-alpha-D-ribosyl)-5,6-dimethylbenzimidazole + proton + Nicotinate  (cytosol)
   MetaNetX MNXR3837

12. nucleotide phosphatase, EC 2.4.2.1
   proton + Nicotinate + alpha-D-Ribose 1-phosphate ⇌ Nicotinate D-ribonucleoside + hydrogenphosphate  (cytosol)
   Genes: (HMPREF1348_RS07565 or HMPREF1348_RS07560) or (WP_002373144.1 or WP_002373143.1)
   MetaNetX MNXR3856

13. NADH peroxidase
   Hydrogen peroxide + proton + Nicotinamide adenine dinucleotide - reduced → 2 Water + Nicotinamide adenine dinucleotide  (cytosol)
   Genes: HMPREF1348_RS14400 or HMPREF1348_RS14400

Genes: WP_002315658.1, HMPREF1348_RS07280, 1134806.3.2153.peg, WP_002309490.1, WP_002374800.1, HMPREF1348_RS13590, HMPREF1348_RS08910, HMPREF1348_RS06325, HMPREF1348_RS14185, 1134806.3.1180_4.peg, HMPREF1348_RS07565, HMPREF1348_RS07560, WP_002373144.1, WP_002373143.1, HMPREF1348_RS14400